Alanine, aspartate and glutamate metabolism in Akkermansia sp. UBA7090
Subsystem of 1945966.0 (lanl/friendlyNets), a genome-scale metabolic model of Akkermansia sp. UBA7090. It holds 12 reactions and 22 genes.
The model file names no subsystems; reactions are grouped by the subsystem or pathway that their identifiers have in BiGG, VMH, KEGG or MetaCyc, so a group may be only a fragment of its pathway.

- O2 + H2O + L-Aspartate => NH3 + H2O2 + Oxaloacetate in the cytosol. L-Aspartic acid:oxygen oxidoreductase (deaminating) (EC 1.4.3.16, 1.4.3.2), encoded by WP_067570663.1.
- 2-Oxoglutarate + L-Aspartate <=> L-Glutamate + Oxaloacetate in the cytosol. L-Aspartate:2-oxoglutarate aminotransferase (EC 2.6.1.1), encoded by WP_215711681.1 or WP_251828140.1 or WP_215435084.1 or WP_215435404.1 or WP_215434003.1.
- ATP + NH3 + L-Glutamate => ADP + Phosphate + L-Glutamine + H+ in the cytosol. L-Glutamate:ammonia ligase (ADP-forming) (EC 6.3.1.2), encoded by WP_251828191.1 or WP_215437486.1.
- H2O + L-Glutamine => NH3 + L-Glutamate in the cytosol. L-Glutamine amidohydrolase (EC 3.5.1.2, 3.5.1.38, 6.3.5.4), encoded by WP_215434110.1 or WP_215434620.1 or WP_215434111.1 or WP_215434593.1 or WP_215436142.1 or WP_215434794.1.
- H2O + NADP + L-Glutamate <=> NADPH + NH3 + 2-Oxoglutarate + H+ in the cytosol. L-Glutamate:NADP+ oxidoreductase (deaminating) (EC 1.4.1.3, 1.4.1.4), encoded by WP_215434792.1 or WP_215434108.1 or WP_251828234.1.
- NADP + 2 L-Glutamate <=> NADPH + 2-Oxoglutarate + L-Glutamine + H+ in the cytosol. L-Glutamate:NADP+ oxidoreductase (transaminating) (EC 1.4.1.13), encoded by WP_215434108.1 or WP_251828234.1.
- H2O + ATP + L-Aspartate + L-Glutamine => PPi + AMP + L-Glutamate + 2 H+ + L-Asparagine in the cytosol. L-aspartate:L-glutamine amido-ligase (AMP-forming) (EC 6.3.5.4), no gene assigned.
- L-Glutamate + H+ => CO2 + GABA in the cytosol. L-glutamate 1-carboxy-lyase (4-aminobutanoate-forming) (EC 4.1.1.15), encoded by WP_215435220.1.
- 2 H2O + NADP + 1-Pyrroline-5-carboxylate <=> NADPH + L-Glutamate + H+ in the cytosol. (S)-1-pyrroline-5-carboxylate:NADP+ oxidoreductase (EC 1.5.1.12), encoded by WP_215433897.1.
- H2O + 2 ATP + CO2 + NH3 => Carbamoylphosphate + 2 ADP + Phosphate + 3 H+ in the cytosol. Carbon-dioxide:ammonia ligase (ADP-forming,carbamate-phosphorylating) (EC 6.3.4.16, 6.3.4.16-), encoded by WP_067573790.1.
- Citrulline + ATP + L-Aspartate => PPi + AMP + 2 H+ + L-Argininosuccinate in the cytosol. L-Citrulline:L-aspartate ligase (AMP-forming) (EC 6.3.4.5), encoded by WP_215435683.1.
- L-Argininosuccinate <=> L-Arginine + Fumarate in the cytosol. 2-(Nomega-L-arginino)succinate arginine-lyase (fumarate-forming) (EC 4.3.2.1), encoded by WP_215435502.1.